# De Novo Triacylglycerol Biosynthesis TG(22:0/a-25:0/i-20:0) (SMP0109984, PW111027)

Organism: Bos taurus
Category: Metabolic
Propagated by homology from PW037377

## Summary
A triglyceride (TG, triacylglycerol, TAG, or triacylglyceride) is an ester derived from glycerol and three fatty acids. Triglycerides are the main constituents of body fat in humans and other animals, as well as vegetable fat. They are also present in the blood to enable the bidirectional transference of adipose fat and blood glucose from the liver, and are a major component of human skin oils (Wikipedia). De novo biosynthesis of triglycerides is also known as the phosphatidic acid pathway, and it is mainly associated with the liver and adipose tissue. All membrane-localized enzymes are coloured dark green in the image. First, dihydroxyacetone phosphate (or glycerone phosphate) from glycolysis is used by the cytosolic enzyme glycerol-3-phosphate dehydrogenase [NAD(+)] to synthesize sn-glycerol 3-phosphate. Second, the mitochondrial outer membrane enzyme glycerol-3-phosphate acyltransferase esterifies an acyl-group to the sn-1 position of sn-glycerol 3-phosphate to form 1-acyl-sn-glycerol 3-phosphate (lysophosphatidic acid or LPA). The next three steps are localized to the endoplasmic reticulum membrane. The enzyme 1-acyl-sn-glycerol-3-phosphate acyltransferase converts LPA into phosphatidic acid (1,2-diacyl-sn-glycerol 3-phosphate) by esterifying an acyl-group to the sn-2 position of the glycerol backbone. Next, magnesium-dependent phosphatidate phosphatase catalyzes the conversion of phosphatidic acid into diacylglycerol. Last, the enzyme diacylglycerol O-acyltransferase synthesizes triacylglycerol from diacylglycerol and a fatty acyl-CoA.

## Reactions
1. NADH + Dihydroxyacetone phosphate + Hydrogen Ion => NAD + Glycerol 3-phosphate; catalyst: Glycerol-3-phosphate dehydrogenase [NAD(+)], cytoplasmic (GPD1)
2. Docosanoyl-CoA + Glycerol 3-phosphate => Coenzyme A + LPA(22:0/0:0); catalyst: Dihydroxyacetone phosphate acyltransferase (GNPAT)
3. Transport: LPA(22:0/0:0) [Mitochondrial Outer Membrane] => LPA(22:0/0:0) [Endoplasmic Reticulum Membrane]
4. Anteisopentacosanoyl-CoA + LPA(22:0/0:0) => Coenzyme A + PA(22:0/a-25:0); catalyst: 1-acyl-sn-glycerol-3-phosphate acyltransferase alpha (AGPAT1)
5. Water + PA(22:0/a-25:0) => DG(22:0/a-25:0/0:0) + Phosphate; catalyst: Lipin 1 (LPIN1)
6. DG(22:0/a-25:0/0:0) + Isoeicosanoyl-CoA => Coenzyme A + TG(22:0/a-25:0/i-20:0); catalyst: Diacylglycerol O-acyltransferase 1 (DGAT1)

## Linked pathways
Glycolysis via Dihydroxyacetone phosphate

## Proteins
Glycerol-3-phosphate dehydrogenase [NAD(+)], cytoplasmic (GPD1, Q5EA88); Dihydroxyacetone phosphate acyltransferase (GNPAT, A4IF87); Lipin 1 (LPIN1, E1BPE8); Diacylglycerol O-acyltransferase 1 (DGAT1, Q8MK44); 1-acyl-sn-glycerol-3-phosphate acyltransferase alpha (AGPAT1, Q95JH2)

## Metabolites
Anteisopentacosanoyl-CoA; Coenzyme A; DG(22:0/a-25:0/0:0); Dihydroxyacetone phosphate; Docosanoyl-CoA; Glycerol 3-phosphate; Hydrogen Ion; Isoeicosanoyl-CoA; LPA(22:0/0:0); NAD; NADH; PA(22:0/a-25:0); Phosphate; TG(22:0/a-25:0/i-20:0); Water

## References
PMID 8944226